# Biotin metabolism - Francisella philomiragia O#319-029
KEGG pathway fpi00780
Organism: Francisella philomiragia O#319-029 (Prokaryotes > Bacteria > other Gammaproteobacteria > Francisella)
Derived from the reference map by orthology, which does not show that the pathway is active here.
Class: Metabolism > Metabolism of cofactors and vitamins

Pimeloyl-ACP biosynthesis, BioC-BioH pathway, malonyl-ACP => pimeloyl-ACP (module M00572, complete in this genome)
(1) Malonyl-[acyl-carrier protein] => Malonyl-[acp] methyl ester. S-Adenosyl-L-methionine + Malonyl-[acyl-carrier protein] <=> S-Adenosyl-L-homocysteine + Malonyl-[acp] methyl ester (R09543, EC 2.1.1.197). Catalysed by malonyl-CoA O-methyltransferase: BF30_57, BF30_579.
(2) Malonyl-[acp] methyl ester => 3-Ketoglutaryl-[acp] methyl ester. Malonyl-[acp] methyl ester + Malonyl-[acyl-carrier protein] <=> 3-Ketoglutaryl-[acp] methyl ester + CO2 + Acyl-carrier protein (R10115, EC 2.3.1.179, 2.3.1.41). Catalysed by 3-oxoacyl-[acyl-carrier-protein] synthase I: BF30_1330; 3-oxoacyl-[acyl-carrier-protein] synthase II: BF30_1333, fabF (BF30_1602).
(3) 3-Ketoglutaryl-[acp] methyl ester => 3-Hydroxyglutaryl-[acp] methyl ester. 3-Ketoglutaryl-[acp] methyl ester + NADPH + H+ <=> 3-Hydroxyglutaryl-[acp] methyl ester + NADP+ (R10116, EC 1.1.1.100). Catalysed by 3-oxoacyl-[acyl-carrier protein] reductase: BF30_1332, fabG (BF30_1604).
(4) 3-Hydroxyglutaryl-[acp] methyl ester => Enoylglutaryl-[acp] methyl ester. 3-Hydroxyglutaryl-[acp] methyl ester <=> Enoylglutaryl-[acp] methyl ester + H2O (R10117, EC 4.2.1.59). Catalysed by 3-hydroxyacyl-[acyl-carrier-protein] dehydratase: fabZ (BF30_1445), BF30_1323.
(5) Enoylglutaryl-[acp] methyl ester => Glutaryl-[acp] methyl ester. Enoylglutaryl-[acp] methyl ester + NADPH + H+ <=> Glutaryl-[acp] methyl ester + NADP+ (R10118, EC 1.3.1.10). Catalysed by enoyl-[acyl-carrier protein] reductase I: fabI (BF30_1724).
(6) Glutaryl-[acp] methyl ester => 3-Ketopimeloyl-[acp] methyl ester. Glutaryl-[acp] methyl ester + Malonyl-[acyl-carrier protein] <=> 3-Ketopimeloyl-[acp] methyl ester + CO2 + Acyl-carrier protein (R10119, EC 2.3.1.179, 2.3.1.41). Catalysed by 3-oxoacyl-[acyl-carrier-protein] synthase I: BF30_1330; 3-oxoacyl-[acyl-carrier-protein] synthase II: BF30_1333, fabF.
(7) 3-Ketopimeloyl-[acp] methyl ester => 3-Hydroxypimeloyl-[acp] methyl ester. 3-Ketopimeloyl-[acp] methyl ester + NADPH + H+ <=> 3-Hydroxypimeloyl-[acp] methyl ester + NADP+ (R10120, EC 1.1.1.100). Catalysed by 3-oxoacyl-[acyl-carrier protein] reductase: BF30_1332, fabG.
(8) 3-Hydroxypimeloyl-[acp] methyl ester => Enoylpimeloyl-[acp] methyl ester. 3-Hydroxypimeloyl-[acp] methyl ester <=> Enoylpimeloyl-[acp] methyl ester + H2O (R10121, EC 4.2.1.59). Catalysed by 3-hydroxyacyl-[acyl-carrier-protein] dehydratase: fabZ, BF30_1323.
(9) Enoylpimeloyl-[acp] methyl ester => Pimeloyl-[acyl-carrier protein] methyl ester. Enoylpimeloyl-[acp] methyl ester + NADPH + H+ <=> Pimeloyl-[acyl-carrier protein] methyl ester + NADP+ (R10122, EC 1.3.1.10). Catalysed by enoyl-[acyl-carrier protein] reductase I: fabI.
(10) Pimeloyl-[acyl-carrier protein] methyl ester => Pimeloyl-[acyl-carrier protein]. Pimeloyl-[acyl-carrier protein] methyl ester + H2O <=> Pimeloyl-[acyl-carrier protein] + Methanol (R09725, EC 3.1.1.85). Catalysed by pimeloyl-[acyl-carrier protein] methyl ester esterase: BF30_52.

Biotin biosynthesis, pimeloyl-ACP/CoA => biotin (module M00123, complete in this genome)
(1) Pimeloyl-[acyl-carrier protein] => 8-Amino-7-oxononanoate. Pimeloyl-[acyl-carrier protein] + L-Alanine <=> 8-Amino-7-oxononanoate + Acyl-carrier protein + CO2 (R10124, EC 2.3.1.47). Catalysed by 8-amino-7-oxononanoate synthase: BF30_56, BF30_1391.
(2) New starting compound: Pimeloyl-CoA => 8-Amino-7-oxononanoate. Pimeloyl-CoA + L-Alanine <=> 8-Amino-7-oxononanoate + CoA + CO2 (R03210, EC 2.3.1.47). Catalysed by 8-amino-7-oxononanoate synthase: BF30_56, BF30_1391.
(3) 8-Amino-7-oxononanoate => 7,8-Diaminononanoate. S-Adenosyl-L-methionine + 8-Amino-7-oxononanoate <=> S-Adenosyl-4-methylthio-2-oxobutanoate + 7,8-Diaminononanoate (R03231, EC 2.6.1.62). Catalysed by adenosylmethionine---8-amino-7-oxononanoate aminotransferase: bioA (BF30_54).
(4) 7,8-Diaminononanoate => Dethiobiotin. ATP + 7,8-Diaminononanoate + CO2 <=> ADP + Orthophosphate + Dethiobiotin (R03182, EC 6.3.3.3). Catalysed by dethiobiotin synthetase: bioD (BF30_59).
(5) Dethiobiotin => Biotin. Dethiobiotin + Sulfur donor + 2 S-Adenosyl-L-methionine + 2 e- + 2 H+ <=> Biotin + 2 L-Methionine + 2 5'-Deoxyadenosine (R01078, EC 2.8.1.6). Catalysed by biotin synthase: bioB (BF30_55).

Further reactions
* 8-Amino-7-(carboxyamino)nonanoate => Dethiobiotin. 8-Amino-7-(carboxyamino)nonanoate + ATP <=> Dethiobiotin + ADP + Orthophosphate (R12934, EC 6.3.3.3). Catalysed by dethiobiotin synthetase: bioD.
* Biotin => Biotinyl-5'-AMP. ATP + Biotin <=> Diphosphate + Biotinyl-5'-AMP (R01074, EC 6.3.4.15). Catalysed by BirA family transcriptional regulator, biotin operon repressor / biotin---[acetyl-CoA-carboxylase] ligase: BF30_58, BF30_444.
* Biotinyl-5'-AMP => Holo-[carboxylase]. Biotinyl-5'-AMP + Apo-[carboxylase] <=> AMP + Holo-[carboxylase] (R05145, EC 6.3.4.15). Catalysed by BirA family transcriptional regulator, biotin operon repressor / biotin---[acetyl-CoA-carboxylase] ligase: BF30_58, BF30_444.

Modules complete in this genome
* Biotin biosynthesis, pimeloyl-ACP/CoA => biotin (M00123)
* Pimeloyl-ACP biosynthesis, BioC-BioH pathway, malonyl-ACP => pimeloyl-ACP (M00572)
